Reactions with no subsystem in Segniliparus rotundus (strain ATCC BAA-972 / CDC 1076 / CIP 108378 / DSM 44985 / JCM 13578) (part 2 of 5)
Subsystem of Path2Models BMID000000141019, a genome-scale metabolic model of Segniliparus rotundus (strain ATCC BAA-972 / CDC 1076 / CIP 108378 / DSM 44985 / JCM 13578). It holds 627 reactions and 374 genes.

121. MNXR63797_i, EC 2.3.1.41
   H(+) + a myristoyl-[acp] + malonyl-CoA <-> CoA + CO(2) + a 3-oxo-palmitoyl-[acp]  (intracellular)
   Genes: MetaCyc_GHEU_308_MONOMER or MetaCyc_GHEU_2474_MONOMER or MetaCyc_GHEU_2475_MONOMER or MetaCyc_GHEU_2785_MONOMER or MetaCyc_GHEU_2815_MONOMER or MetaCyc_GHEU_3061_MONOMER or MetaCyc_GHEU_3062_MONOMER

122. MNXR23882_i, EC 1.1.1.100
   H(+) + NADPH + a 3-oxo-palmitoyl-[acp] <-> an (R)-3-hydroxypalmitoyl-[acp] + NADP(+)  (intracellular)

123. MNXR20008_i, EC 4.2.1.59
   H2O + a trans hexadecenoyl-[acp] <-> an (R)-3-hydroxypalmitoyl-[acp]  (intracellular)

124. MNXR24381_i, EC 1.3.1.-
   a (1'-hydroxy-3',5'-dioxo-2'-(3''-oxobutanoyl)cyclohexyl)-3,5-dioxohexanethioate-[PKS-acp] + NADPH <-> a (1',5'-dihydroxy-3'-oxo-2'-(3''-oxobutanoyl)cyclohexyl)-3,5-dioxohexanethioate-[PKS-acp] + NADP(+)  (intracellular)
   Genes: MetaCyc_GHEU_1238_MONOMER or MetaCyc_GHEU_2292_MONOMER

125. 2-dehydro-D-gluconate:NADP+ 2-oxidoreductase (MNXR1609_i), EC 1.1.1.274
   H(+) + NADPH + 2,5-didehydro-D-gluconate <-> NADP(+) + 2-dehydro-D-gluconate  (intracellular)
   Genes: MetaCyc_GHEU_2826_MONOMER

126. MNXR21506_i, EC 1.1.1.100
   H(+) + a 3-oxo-glutaryl-[acp] methyl ester + NADPH <-> a 3R-hydroxyglutaryl-[acp] methyl ester + NADP(+)  (intracellular)

127. MNXR21507_i, EC 4.2.1.59
   a 3R-hydroxyglutaryl-[acp] methyl ester <-> an enoylglutaryl-[acp] methyl ester + H2O  (intracellular)

128. MNXR21510_i, EC 1.1.1.100
   H(+) + a 3-oxo-pimelyl-[acp] methyl ester + NADPH <-> a 3R-hydroxypimelyl-[acp] methyl ester + NADP(+)  (intracellular)

129. MNXR21511_i, EC 4.2.1.59
   a 3R-hydroxypimelyl-[acp] methyl ester <-> an enoylpimelyl-[acp] methyl ester + H2O  (intracellular)

130. MNXR21512_i, EC 1.3.1.10
   H(+) + an enoylpimelyl-[acp] methyl ester + NADPH <-> a pimelyl-[acp] methyl ester + NADP(+)  (intracellular)

131. MNXR21513_i, EC 3.1.1.85
   H(+) + a pimelyl-[acp] + methanol <-> a pimelyl-[acp] methyl ester + H2O  (intracellular)

132. MNXR62516_i, EC 1.2.1.-
   H(+) + H(+) + apo-4'-lycopenoate + NADPH <-> apo-4'-lycopenal + H2O + NADP(+)  (intracellular)
   Genes: MetaCyc_GHEU_328_MONOMER or MetaCyc_GHEU_1510_MONOMER or MetaCyc_GHEU_1928_MONOMER or MetaCyc_GHEU_1974_MONOMER or MetaCyc_GHEU_2056_MONOMER

133. mycothiol:NADP+ oxidoreductase (MNXR16266_i), EC 1.8.1.15
   H(+) + mycothione + NADPH <-> NADP(+) + 2 mycothiol  (intracellular)
   Genes: MetaCyc_GHEU_3027_MONOMER

134. MNXR24554_i
   mycothione + 2 H2O <-> hydrogen peroxide + 2 mycothiol  (intracellular)

135. MNXR38024_i, EC 2.3.1.189
   H(+) + CoA + mycothiol <-> acetyl-CoA(4-) + desacetylmycothiol  (intracellular)
   Genes: MetaCyc_GHEU_3099_MONOMER

136. MNXR63113_i, EC 2.3.1.16
   CoA + 3-oxodecanoyl-CoA <-> acetyl-CoA(4-) + octanoyl-CoA(4-)  (intracellular)

137. MNXR21332_i, EC 2.3.1.16
   CoA + 4-hydroxybenzoyl-acetyl-CoA <-> acetyl-CoA(4-) + 4-hydroxybenzoyl-CoA(4-)  (intracellular)
   Genes: MetaCyc_GHEU_2201_MONOMER or MetaCyc_GHEU_2580_MONOMER

138. MNXR62627_i, EC 2.3.1.16
   CoA + 3-oxohexanoyl-CoA <-> acetyl-CoA(4-) + butanoyl-CoA  (intracellular)

139. MNXR22325_i, EC 2.3.1.16
   CoA + 3,22-dioxochol-4-en-24-oyl-CoA <-> acetyl-CoA(4-) + 3-oxo-23,24-bisnorchol-4-en-22-oyl-CoA  (intracellular)
   Genes: MetaCyc_GHEU_2201_MONOMER or MetaCyc_GHEU_2580_MONOMER

140. MNXR63875_i, EC 6.4.1.2
   a biotinylated [BCCP dimer] + malonyl-CoA <-> a carboxylated-biotinylated [BCCP dimer] + acetyl-CoA(4-)  (intracellular)

141. MNXR20175_i, EC 6.3.4.14
   H(+) + a carboxylated-biotinylated [BCCP dimer] + ADP + phosphate <-> ATP + bicarbonate + a biotinylated [BCCP dimer]  (intracellular)

142. MNXR6776_i, EC 4.1.1.31
   oxaloacetate + phosphate <-> bicarbonate + phosphoenolpyruvate  (intracellular)
   Genes: MetaCyc_GHEU_635_MONOMER

143. MNXR61460_i, EC 1.2.1.27
   H(+) + NADH(2-) + bicarbonate + propanoyl-CoA <-> CoA + H2O + 2-methyl-3-oxopropanoate + NAD(+)  (intracellular)
   Genes: MetaCyc_GHEU_689_MONOMER

144. MNXR23934_i, EC 1.3.1.9
   H(+) + NADH(2-) + a trans-octadec-2-enoyl-[acp] <-> a stearoyl-[acp] + NAD(+)  (intracellular)

145. MNXR22324_i, EC 1.1.1.35
   H(+) + NADH(2-) + 3,22-dioxochol-4-en-24-oyl-CoA <-> NAD(+) + 22-hydroxy-3-oxochol-4-en-24-oyl-CoA  (intracellular)
   Genes: MetaCyc_GHEU_2566_MONOMER or MetaCyc_GHEU_2579_MONOMER

146. MNXR62429_i, EC 1.1.1.35
   H(+) + NADH(2-) + acetoacetyl-CoA <-> (S)-3-hydroxybutanoyl-CoA(4-) + NAD(+)  (intracellular)
   Genes: MetaCyc_GHEU_2566_MONOMER or MetaCyc_GHEU_2579_MONOMER

147. MNXR61626_i, EC 1.1.1.157
   H(+) + NADPH + acetoacetyl-CoA <-> (S)-3-hydroxybutanoyl-CoA(4-) + NADP(+)  (intracellular)
   Genes: MetaCyc_GHEU_1947_MONOMER

148. RXN-14023
   glycolaldehyde + H(+) + NADPH <-> ethylene glycol + NADP(+)  (intracellular)
   Genes: MetaCyc_GHEU_328_MONOMER or MetaCyc_GHEU_1510_MONOMER or MetaCyc_GHEU_1928_MONOMER or MetaCyc_GHEU_1974_MONOMER or MetaCyc_GHEU_2056_MONOMER

149. RXN-14014
   (4S)-4-hydroxy-2,3,4,5-tetrahydro-(2S)-dipicolinate + NADPH + H(+) <-> (S)-2,3,4,5-tetrahydrodipicolinate(2-) + NADP(+) + H2O  (intracellular)
   Genes: MetaCyc_GHEU_2031_MONOMER

150. MNXR22342_i, EC 1.1.1.145
   H(+) + NADPH + 3-[(3aS,4S,7aS)-7a-methyl-1,5-dioxo-octahydro-1H-inden-4-yl]propanoyl-CoA <-> 5-hydroxy-3-[(3aS,4S,5R,7aS)-7a-methyl-1,5-dioxo-octahydro-1H-inden-4-yl]propanoyl-CoA + NADP(+)  (intracellular)

151. MNXR62680_i, EC 1.3.99.-
   AH2 + (2E)-3-[(3aS,4S,5R,7aS)-5-hydroxy-7a-methyl-1-oxo-octahydro-1H-inden-4-yl]prop-2-enoyl-CoA <-> 5-hydroxy-3-[(3aS,4S,5R,7aS)-7a-methyl-1,5-dioxo-octahydro-1H-inden-4-yl]propanoyl-CoA + an oxidized electron acceptor  (intracellular)
   Genes: MetaCyc_GHEU_3021_MONOMER

152. succinate:acceptor oxidoreductase (MNXR56677_i), EC 1.3.99.1
   AH2 + fumarate(2-) <-> succinate(2-) + an oxidized electron acceptor  (intracellular)
   Genes: Srot_2154 or Srot_2155 or Srot_2156 or Srot_2157 or MetaCyc_GHEU_138_MONOMER or MetaCyc_GHEU_836_MONOMER or MetaCyc_GHEU_2196_MONOMER or MetaCyc_GHEU_2198_MONOMER

153. (R)-2-hydroxy-acid:acceptor 2-oxidoreductase (MNXR56597_i), EC 1.1.99.6
   pyruvate + AH2 <-> (R)-lactate + an oxidized electron acceptor  (intracellular)
   Genes: MetaCyc_GHEU_1918_MONOMER or MetaCyc_GHEU_2674_MONOMER

154. MNXR58323_i, EC 1.14.19.-, 1.14.19.6
   2 H2O + linoleate + an oxidized electron acceptor <-> AH2 + oleate + dioxygen  (intracellular)
   Genes: MetaCyc_GHEU_119_MONOMER or MetaCyc_GHEU_258_MONOMER or MetaCyc_GHEU_2244_MONOMER or MetaCyc_GHEU_2245_MONOMER or MetaCyc_GHEU_2635_MONOMER

155. MNXR63994_i
   AH2 + (S)-DNPA <-> 5-Deoxodihydrokalafungin + an oxidized electron acceptor  (intracellular)

156. MNXR63676_i
   AH2 + benzoylsuccinyl-CoA <-> 2-carboxymethyl-3-hydroxyphenylpropionyl-CoA + an oxidized electron acceptor  (intracellular)
   Genes: MetaCyc_GHEU_2566_MONOMER or MetaCyc_GHEU_2579_MONOMER

157. MNXR63289_i
   H(+) + 2-acetyllactate + an oxidized electron acceptor <-> CO(2) + butane-2,3-dione + AH2  (intracellular)

158. MNXR62089_i, EC 1.1.99.-
   octan-1-ol + an oxidized electron acceptor <-> AH2 + octanal  (intracellular)
   Genes: MetaCyc_GHEU_2521_MONOMER

159. MNXR63946_i
   H(+) + H2O + (Z)-3-aminoacrylate + an oxidized electron acceptor <-> AH2 + (Z)-3-aminoperacrylic acid  (intracellular)

160. MNXR57578_i, EC 4.1.99.19
   2 H(+) + 2-iminoacetate + 5'-deoxyadenosine + L-methionine zwitterion + 4-methylphenol + an oxidized electron acceptor <-> S-adenosyl-L-methionine + AH2 + L-tyrosine zwitterion  (intracellular)

161. MNXR62396_i, EC 1.97.1.-
   2 H2O + chlorite + an oxidized electron acceptor <-> H(+) + perchlorate + AH2  (intracellular)

162. Chlorite:acceptor oxidoreductase (MNXR57803_i), EC 1.97.1.1
   H(+) + H2O + chlorite + an oxidized electron acceptor <-> AH2 + chlorate  (intracellular)

163. S-adenosyl-L-methionine:(E)-prop-1-ene-1,2,3-tricarboxylate 2'-O-methyltransferase (MNXR441_i), EC 2.1.1.144
   trans-aconitate(3-) + S-adenosyl-L-methionine <-> S-adenosyl-L-homocysteine + (2E)-3-(methoxycarbonyl)pent-2-enedioate(2-)  (intracellular)
   Genes: MetaCyc_GHEU_2965_MONOMER

164. MNXR37816_i, EC 2.1.1.131
   H(+) + S-adenosyl-L-methionine + cobalt-precorrin-3 <-> S-adenosyl-L-homocysteine + cobalt-precorrin-4  (intracellular)
   Genes: MetaCyc_GHEU_1674_MONOMER or MetaCyc_GHEU_2286_MONOMER

165. MNXR24845_i, EC 2.1.1.33
   S-adenosyl-L-homocysteine + N7-methylguanine46 in tRNA <-> guanine46 in tRNA + S-adenosyl-L-methionine  (intracellular)
   Genes: MetaCyc_GHEU_2883_MONOMER

166. MNXR62389_i, EC 2.1.1.197
   S-adenosyl-L-homocysteine + malonyl-CoA methyl ester <-> S-adenosyl-L-methionine + malonyl-CoA  (intracellular)

167. MNXR63793_i, EC 2.3.1.41
   H(+) + a hexanoyl-[acp] + malonyl-CoA <-> CoA + CO(2) + a 3-oxo-octanoyl-[acp]  (intracellular)
   Genes: MetaCyc_GHEU_308_MONOMER or MetaCyc_GHEU_2474_MONOMER or MetaCyc_GHEU_2475_MONOMER or MetaCyc_GHEU_2785_MONOMER or MetaCyc_GHEU_2815_MONOMER or MetaCyc_GHEU_3061_MONOMER or MetaCyc_GHEU_3062_MONOMER

168. MNXR37881_i, EC 2.3.1.41
   CO(2) + a 3-oxo-octanoyl-[acp] + holo-[acyl-carrier protein] <-> a malonyl-[acp] + a hexanoyl-[acp]  (intracellular)

169. MNXR64034_i, EC 2.3.1.41
   a cis-delta11-C30:1-[acp] + a malonyl-[acp] <-> a cis-delta13-3-oxo-C32:1-[acp] + CO(2) + holo-[acyl-carrier protein]  (intracellular)
   Genes: MetaCyc_GHEU_3062_MONOMER

170. MNXR64047_i, EC 2.3.1.41
   a cis-delta13-C32:1-[acp] + a malonyl-[acp] <-> a cis-delta15-3-oxo-C34:1-[acp] + CO(2) + holo-[acyl-carrier protein]  (intracellular)
   Genes: MetaCyc_GHEU_3062_MONOMER

171. MNXR64038_i, EC 2.3.1.41
   a cis-docos-3-enoyl-[acp] + a malonyl-[acp] <-> a cis-delta5-3-oxo-C24:1-[acp] + CO(2) + holo-[acyl-carrier protein]  (intracellular)
   Genes: MetaCyc_GHEU_3062_MONOMER

172. MNXR37884_i, EC 2.3.1.41
   CO(2) + a 3-oxo-myristoyl-[acp] + holo-[acyl-carrier protein] <-> a dodecanoyl-[acp] + a malonyl-[acp]  (intracellular)

173. MNXR24531_i, EC 2.3.1.41
   CoA + CO(2) + a 3-oxo-behenoyl-[acp] <-> icosanoyl-CoA(4-) + a malonyl-[acp]  (intracellular)
   Genes: MetaCyc_GHEU_308_MONOMER or MetaCyc_GHEU_2474_MONOMER or MetaCyc_GHEU_2475_MONOMER or MetaCyc_GHEU_2785_MONOMER or MetaCyc_GHEU_2815_MONOMER or MetaCyc_GHEU_3061_MONOMER or MetaCyc_GHEU_3062_MONOMER

174. MNXR61508_i, EC 2.3.1.41
   CO(2) + a 3-oxoacyl-[acp] + holo-[acyl-carrier protein] <-> a malonyl-[acp] + acyl-[acyl-carrier protein]  (intracellular)
   Genes: MetaCyc_GHEU_308_MONOMER or MetaCyc_GHEU_2474_MONOMER or MetaCyc_GHEU_2475_MONOMER or MetaCyc_GHEU_2785_MONOMER or MetaCyc_GHEU_2815_MONOMER or MetaCyc_GHEU_3061_MONOMER or MetaCyc_GHEU_3062_MONOMER

175. MNXR47463_i, EC 2.3.1.41
   CO(2) + an acetoacetyl-[acp] + holo-[acyl-carrier protein] <-> acetyl-[acyl-carrier protein] + a malonyl-[acp]  (intracellular)
   Genes: MetaCyc_GHEU_308_MONOMER or MetaCyc_GHEU_2474_MONOMER or MetaCyc_GHEU_2475_MONOMER or MetaCyc_GHEU_2785_MONOMER or MetaCyc_GHEU_2815_MONOMER or MetaCyc_GHEU_3061_MONOMER

176. MNXR37883_i, EC 2.3.1.41
   CO(2) + a 3-oxo-dodecanoyl-[acp] + holo-[acyl-carrier protein] <-> a decanoyl-[acp] + a malonyl-[acp]  (intracellular)
   Genes: MetaCyc_GHEU_308_MONOMER or MetaCyc_GHEU_2474_MONOMER or MetaCyc_GHEU_2475_MONOMER or MetaCyc_GHEU_2785_MONOMER or MetaCyc_GHEU_2815_MONOMER or MetaCyc_GHEU_3061_MONOMER

177. MNXR63795_i, EC 2.3.1.41
   H(+) + a decanoyl-[acp] + malonyl-CoA <-> CoA + CO(2) + a 3-oxo-dodecanoyl-[acp]  (intracellular)
   Genes: MetaCyc_GHEU_308_MONOMER or MetaCyc_GHEU_2474_MONOMER or MetaCyc_GHEU_2475_MONOMER or MetaCyc_GHEU_2785_MONOMER or MetaCyc_GHEU_2815_MONOMER or MetaCyc_GHEU_3061_MONOMER or MetaCyc_GHEU_3062_MONOMER

178. MNXR23874_i, EC 1.1.1.100
   H(+) + NADPH + a 3-oxo-dodecanoyl-[acp] <-> a (R)-3-hydroxydodecanoyl-[acp] + NADP(+)  (intracellular)

179. MNXR23875_i, EC 4.2.1.59
   H2O + a trans dodec-2-enoyl-[acp] <-> a (R)-3-hydroxydodecanoyl-[acp]  (intracellular)

180. NADPH:quinone oxidoreductase (MNXR60400_i), EC 1.6.5.10, 1.6.5.2
   H(+) + a quinone + NADPH <-> a quinol + NADP(+)  (intracellular)
   Genes: MetaCyc_GHEU_1899_MONOMER

181. MNXR37177_i, EC 1.1.5.4
   a quinone + (S)-malate <-> a quinol + oxaloacetate  (intracellular)
   Genes: MetaCyc_GHEU_1899_MONOMER

182. MNXR61478_i, EC 2.3.3.5
   H2O + oxaloacetate + propanoyl-CoA <-> H(+) + CoA + (2S,3S)-2-methylcitrate(3-)  (intracellular)
   Genes: MetaCyc_GHEU_2934_MONOMER

183. MNXR33677_i, EC 4.2.1.79
   (Z)-but-2-ene-1,2,3-tricarboxylate + H2O <-> (2S,3S)-2-methylcitrate(3-)  (intracellular)
   Genes: MetaCyc_GHEU_2466_MONOMER or MetaCyc_GHEU_2935_MONOMER

184. MNXR62608_i, EC 4.1.1.32
   CO(2) + phosphoenolpyruvate + IDP <-> ITP(3-) + oxaloacetate  (intracellular)
   Genes: MetaCyc_GHEU_2879_MONOMER

185. MNXR52452_i, EC 1.1.5.4
   a menaquinol + oxaloacetate <-> a menaquinone + (S)-malate  (intracellular)

186. MNXR63934_i, EC 1.3.5.3
   protoporphyrinogen(2-) + 3 a menaquinone <-> 3 a menaquinol + Protoporphyrin  (intracellular)

187. MNXR52112_i, EC 1.3.5.4
   succinate(2-) + a menaquinone <-> a menaquinol + fumarate(2-)  (intracellular)
   Genes: MetaCyc_GHEU_138_MONOMER or MetaCyc_GHEU_836_MONOMER

188. MNXR22505_i, EC 4.3.2.1
   L-canavanine + fumarate(2-) <-> canavaninosuccinate  (intracellular)
   Genes: MetaCyc_GHEU_1583_MONOMER

189. MNXR20784_i, EC 6.3.4.5
   H(+) + canavaninosuccinate + diphosphate(3-) + AMP <-> O-ureidohomoserine + ATP + L-aspartate(1-)  (intracellular)
   Genes: MetaCyc_GHEU_1582_MONOMER

190. MNXR23556_i, EC 2.1.3.-
   carbamoyl phosphate(2-) + L-canaline <-> O-ureidohomoserine + phosphate  (intracellular)
   Genes: MetaCyc_GHEU_1580_MONOMER

191. MNXR64189_i, EC 1.3.5.1
   succinate(2-) + L-glutamine residue <-> an ubiquinol + fumarate(2-)  (intracellular)
   Genes: MetaCyc_GHEU_2195_MONOMER or MetaCyc_GHEU_2196_MONOMER or MetaCyc_GHEU_2197_MONOMER

192. MNXR63948_i, EC 1.3.5.2, 1.3.99.11
   (S)-dihydroorotate + L-glutamine residue <-> an ubiquinol + orotate  (intracellular)
   Genes: MetaCyc_GHEU_1237_MONOMER

193. MNXR63900_i, EC 1.1.5.3
   L-glutamine residue + sn-glycerol 3-phosphate(2-) <-> an ubiquinol + glycerone phosphate  (intracellular)
   Genes: MetaCyc_GHEU_780_MONOMER

194. MNXR62045_i, EC 1.6.5.3
   5 H(+) + NADH(2-) + L-glutamine residue <-> 4 H(+) + an ubiquinol + NAD(+)  (intracellular)
   Genes: MetaCyc_GHEU_379_MONOMER or MetaCyc_GHEU_507_MONOMER

195. MNXR61449_i, EC 1.10.2.2
   2 a reduced c-type cytochrome + L-glutamine residue <-> an ubiquinol + 2 ferricytochrome c  (intracellular)

196. MNXR63906_i, EC 1.10.3.-
   4 H(+) + 2 H2O + 2 L-glutamine residue <-> 4 H(+) + 2 an ubiquinol + dioxygen  (intracellular)
   Genes: MetaCyc_GHEU_1270_MONOMER or MetaCyc_GHEU_1271_MONOMER

197. MNXR62587_i, EC 1.10.3.10, 1.10.3.11
   5 H(+) + 2 H2O + 2 L-glutamine residue <-> 5 H(+) + 2 an ubiquinol + dioxygen  (intracellular)
   Genes: MetaCyc_GHEU_1270_MONOMER or MetaCyc_GHEU_1271_MONOMER

198. MNXR63984_i
   H(+) + an ubiquinol + (S)-1-pyrroline-5-carboxylate <-> L-proline + L-glutamine residue  (intracellular)
   Genes: MetaCyc_GHEU_2841_MONOMER

199. MNXR62271_i, EC 1.1.5.5
   ethanol + L-glutamine residue <-> an ubiquinol + acetaldehyde  (intracellular)
   Genes: MetaCyc_GHEU_483_MONOMER or MetaCyc_GHEU_567_MONOMER or MetaCyc_GHEU_1520_MONOMER or MetaCyc_GHEU_1870_MONOMER

200. MNXR63912_i, EC 1.6.5.3, 1.6.5.9
   H(+) + NADH(2-) + L-glutamine residue <-> an ubiquinol + NAD(+)  (intracellular)
   Genes: MetaCyc_GHEU_379_MONOMER

201. MNXR61961_i, EC 1.1.5.2
   beta-D-glucose + L-glutamine residue <-> an ubiquinol + D-glucono-1,5-lactone  (intracellular)
   Genes: MetaCyc_GHEU_1166_MONOMER

202. MNXR21331_i, EC 1.1.1.35
   H(+) + NADH(2-) + 4-hydroxybenzoyl-acetyl-CoA <-> 3-(4-hydroxyphenyl)-3-hydroxy-propionyl-CoA + NAD(+)  (intracellular)
   Genes: MetaCyc_GHEU_2566_MONOMER or MetaCyc_GHEU_2579_MONOMER

203. MNXR21330_i, EC 4.2.1.17
   H2O + 4-coumaroyl-CoA <-> 3-(4-hydroxyphenyl)-3-hydroxy-propionyl-CoA  (intracellular)
   Genes: MetaCyc_GHEU_322_MONOMER or MetaCyc_GHEU_1383_MONOMER or MetaCyc_GHEU_1401_MONOMER or MetaCyc_GHEU_1963_MONOMER or MetaCyc_GHEU_2117_MONOMER or MetaCyc_GHEU_2452_MONOMER or MetaCyc_GHEU_2732_MONOMER or MetaCyc_GHEU_2874_MONOMER

204. MNXR62629_i, EC 1.1.1.35
   H(+) + NADH(2-) + 3-oxohexanoyl-CoA <-> (S)-3-hydroxyhexanoyl-CoA + NAD(+)  (intracellular)
   Genes: MetaCyc_GHEU_2566_MONOMER or MetaCyc_GHEU_2579_MONOMER

205. MNXR62610_i, EC 1.1.1.35
   H(+) + NADH(2-) + 3-oxodecanoyl-CoA <-> (S)-3-hydroxydecanoyl-CoA + NAD(+)  (intracellular)
   Genes: MetaCyc_GHEU_2566_MONOMER or MetaCyc_GHEU_2579_MONOMER

206. MNXR22345_i, EC 1.1.1.35
   H(+) + NADH(2-) + 3-[(3aS,4S,5R,7aS)-5-hydroxy-7a-methyl-1-oxo-octahydro-1H-inden-4-yl]-3-oxopropanoyl-CoA <-> NAD(+) + 3-[(3aS,4S,5R,7aS)-5-hydroxy-7a-methyl-1-oxo-octahydro-1H-inden-4-yl]-3-hydroxypropanoyl-CoA  (intracellular)
   Genes: MetaCyc_GHEU_2566_MONOMER or MetaCyc_GHEU_2579_MONOMER

207. MNXR22344_i, EC 4.2.1.-
   H2O + (2E)-3-[(3aS,4S,5R,7aS)-5-hydroxy-7a-methyl-1-oxo-octahydro-1H-inden-4-yl]prop-2-enoyl-CoA <-> 3-[(3aS,4S,5R,7aS)-5-hydroxy-7a-methyl-1-oxo-octahydro-1H-inden-4-yl]-3-hydroxypropanoyl-CoA  (intracellular)

208. MNXR22320_i, EC 1.1.1.35
   H(+) + NADH(2-) + 3,24-dioxocholest-4-en-26-oyl-CoA <-> NAD(+) + 24-hydroxy-3-oxocholest-4-en-26-oyl-CoA  (intracellular)
   Genes: MetaCyc_GHEU_2566_MONOMER or MetaCyc_GHEU_2579_MONOMER

209. MNXR61444_i, EC 1.1.1.211, 1.1.1.35
   H(+) + NADH(2-) + 3-oxo-fatty acyl-CoA(4-) <-> a (3S)-3-hydroxyacyl-CoA + NAD(+)  (intracellular)
   Genes: MetaCyc_GHEU_2566_MONOMER or MetaCyc_GHEU_2579_MONOMER

210. MNXR20609_i, EC 5.1.2.3
   a (3R)-3-hydroxyacyl-CoA <-> a (3S)-3-hydroxyacyl-CoA  (intracellular)
   Genes: MetaCyc_GHEU_2579_MONOMER

211. MNXR20333_i, EC 4.2.1.17, 4.2.1.74
   H2O + a trans-2-enoyl-CoA <-> a (3S)-3-hydroxyacyl-CoA  (intracellular)
   Genes: MetaCyc_GHEU_322_MONOMER or MetaCyc_GHEU_1383_MONOMER or MetaCyc_GHEU_1401_MONOMER or MetaCyc_GHEU_1963_MONOMER or MetaCyc_GHEU_2117_MONOMER or MetaCyc_GHEU_2452_MONOMER or MetaCyc_GHEU_2732_MONOMER or MetaCyc_GHEU_2874_MONOMER

212. (S)-3-methyl-2-oxopentanoate:NAD+ 2-oxidoreductase (CoA-methylbutanoylating) (MNXR32040_i), EC 1.2.1.-, 1.2.1.25
   CoA + (S)-3-methyl-2-oxovalerate + NAD(+) <-> NADH(2-) + CO(2) + 2-methylbutanoyl-CoA  (intracellular)
   Genes: MetaCyc_GHEU_2020_MONOMER

213. MNXR37192_i, EC 2.3.1.168
   2-methylbutanoyl-CoA + an [apo BCAA dehydrogenase E2 protein] N6-dihydrolipoyl-L-lysine <-> [lipoamide acyltransferase] N6-S-[2-methylbutanoyl]dihydrolipoyl-L-lysine + CoA  (intracellular)

214. MNXR20554_i, EC 1.2.4.4
   (S)-3-methyl-2-oxovalerate + an [apo BCAA dehydrogenase E2 protein] N6-lipoyl-L-lysine <-> [lipoamide acyltransferase] N6-S-[2-methylbutanoyl]dihydrolipoyl-L-lysine + CO(2)  (intracellular)

215. MNXR55224_i, EC 2.5.1.74
   H(+) + 1,4-dihydroxy-2-naphthoate + all-trans-Octaprenyl diphosphate <-> diphosphate(3-) + CO(2) + 2-demethylmenaquinol-8  (intracellular)
   Genes: MetaCyc_GHEU_1717_MONOMER

216. MNXR710_i, EC 2.1.1.163
   H(+) + S-adenosyl-L-homocysteine + menaquinol-8 <-> S-adenosyl-L-methionine + 2-demethylmenaquinol-8  (intracellular)
   Genes: MetaCyc_GHEU_2822_MONOMER

217. MNXR57541_i, EC 2.1.1.221
   H(+) + S-adenosyl-L-homocysteine + N1-methylguanine9 in tRNA <-> guanine9 in tRNA + S-adenosyl-L-methionine  (intracellular)
   Genes: MetaCyc_GHEU_2004_MONOMER

218. MNXR57540_i, EC 2.1.1.228
   H(+) + S-adenosyl-L-homocysteine + N1-methylguanine37 in tRNA <-> guanine37 in tRNA + S-adenosyl-L-methionine  (intracellular)
   Genes: MetaCyc_GHEU_2004_MONOMER

219. MNXR57577_i, EC 4.1.99.17
   3 H(+) + 5'-deoxyadenosine + formate + L-methionine zwitterion + 4-amino-2-methyl-5-phosphonatomethylpyrimidine(2-) + carbon monoxide <-> S-adenosyl-L-methionine + 5-amino-1-(5-phosphonato-D-ribosyl)imidazol-3-ium  (intracellular)
   Genes: MetaCyc_GHEU_1276_MONOMER

220. MNXR49040_i, EC 2.8.1.6
   H(+) + biotin + 2 5'-deoxyadenosine + 2 L-methionine zwitterion + an unsulfurated sulfur acceptor <-> dethiobiotin(1-) + 2 S-adenosyl-L-methionine + S-sulfanyl-[acceptor]  (intracellular)
   Genes: MetaCyc_GHEU_726_MONOMER

221. MNXR49618_i
   an L-cysteine desulfurase + S-sulfanyl-[acceptor] <-> an [L-cysteine desulfurase]-S-sulfanyl-L-cysteine + a sulfur acceptor  (intracellular)
   Genes: MetaCyc_GHEU_1601_MONOMER

222. MNXR24160_i, EC 2.8.1.7
   L-cysteine zwitterion + an L-cysteine desulfurase <-> L-alanine zwitterion + an [L-cysteine desulfurase]-S-sulfanyl-L-cysteine  (intracellular)
   Genes: MetaCyc_GHEU_1601_MONOMER

223. MNXR22265_i
   AMP + an L-cysteine desulfurase + a thiocarboxy-adenylated-[ThiS-Protein] <-> an [L-cysteine desulfurase]-S-sulfanyl-L-cysteine + a carboxy-adenylated-[ThiS sulfur-carrier protein]  (intracellular)

224. MNXR24016_i
   a ThiI sulfur-carrier protein + AMP + a thiocarboxy-adenylated-[ThiS-Protein] <-> a [ThiI sulfur-carrier protein]-S-sulfanylcysteine + a carboxy-adenylated-[ThiS sulfur-carrier protein]  (intracellular)

225. MNXR49832_i, EC 2.8.1.7
   L-cysteine zwitterion + a [ThiI sulfur-carrier protein]-L-cysteine <-> a [ThiI sulfur-carrier protein]-S-sulfanylcysteine + L-alanine zwitterion  (intracellular)
   Genes: MetaCyc_GHEU_1601_MONOMER

226. MNXR37414_i, EC 2.3.1.47
   H(+) + a pimelyl-[acp] + L-alanine zwitterion <-> 8-amino-7-oxononanoic acid zwitterion + CO(2) + holo-[acyl-carrier protein]  (intracellular)
   Genes: MetaCyc_GHEU_724_MONOMER or MetaCyc_GHEU_2450_MONOMER

227. MNXR64018_i, EC 2.3.1.41
   a cis-delta19-C38:1-[acp] + a malonyl-[acp] <-> a cis-delta21-3-oxo-C40:1-[acp] + CO(2) + holo-[acyl-carrier protein]  (intracellular)
   Genes: MetaCyc_GHEU_308_MONOMER or MetaCyc_GHEU_2474_MONOMER or MetaCyc_GHEU_2475_MONOMER or MetaCyc_GHEU_2785_MONOMER or MetaCyc_GHEU_2815_MONOMER or MetaCyc_GHEU_3061_MONOMER

228. RXN3O-1803
   a palmitoyl-[acp] + a malonyl-[acp] <-> a 3-oxo-stearoyl-[acp] + CO(2) + holo-[acyl-carrier protein]  (intracellular)
   Genes: MetaCyc_GHEU_308_MONOMER or MetaCyc_GHEU_2474_MONOMER or MetaCyc_GHEU_2475_MONOMER or MetaCyc_GHEU_2785_MONOMER or MetaCyc_GHEU_2815_MONOMER or MetaCyc_GHEU_3061_MONOMER

229. MNXR37880_i, EC 2.3.1.41
   CO(2) + a 3-oxo-hexanoyl-[acp] + holo-[acyl-carrier protein] <-> a butyryl-[acp] + a malonyl-[acp]  (intracellular)
   Genes: MetaCyc_GHEU_308_MONOMER or MetaCyc_GHEU_2474_MONOMER or MetaCyc_GHEU_2475_MONOMER or MetaCyc_GHEU_2785_MONOMER or MetaCyc_GHEU_2815_MONOMER or MetaCyc_GHEU_3061_MONOMER

230. MNXR63792_i, EC 2.3.1.41
   H(+) + a butyryl-[acp] + malonyl-CoA <-> CoA + CO(2) + a 3-oxo-hexanoyl-[acp]  (intracellular)
   Genes: MetaCyc_GHEU_308_MONOMER or MetaCyc_GHEU_2474_MONOMER or MetaCyc_GHEU_2475_MONOMER or MetaCyc_GHEU_2785_MONOMER or MetaCyc_GHEU_2815_MONOMER or MetaCyc_GHEU_3061_MONOMER or MetaCyc_GHEU_3062_MONOMER

231. MNXR23864_i, EC 1.1.1.100
   H(+) + NADPH + a 3-oxo-hexanoyl-[acp] <-> an (R)-3-hydroxyhexanoyl-[acp] + NADP(+)  (intracellular)

232. MNXR23865_i, EC 4.2.1.59
   H2O + a trans hex-2-enoyl-[acp] <-> an (R)-3-hydroxyhexanoyl-[acp]  (intracellular)

233. NADPH2:quinone oxidoreductase (MNXR35716_i), EC 1.6.5.5
   a quinone + NADPH <-> NADP(+) + semiquinone  (intracellular)
   Genes: MetaCyc_GHEU_1899_MONOMER

234. reduced-riboflavin:NADP+ oxidoreductase (MNXR2261_i), EC 1.5.1.30, 1.5.1.41
   2 H(+) + riboflavin + NADPH <-> H(+) + reduced riboflavin + NADP(+)  (intracellular)
   Genes: MetaCyc_GHEU_1309_MONOMER

235. RXN-14050
   1-pyrroline-3-hydroxy-5-carboxylate + NADP(+) + 2 H2O <-> NADPH + H(+) + 4-hydroxy-L-glutamate: C5H8NO5  (intracellular)
   Genes: MetaCyc_GHEU_2842_MONOMER

236. primary_alcohol:NADP+ oxidoreductase (MNXR14636_i), EC 1.1.1.2, 1.1.1.71
   H(+) + aldehyde + NADPH <-> NADP(+) + a primary alcohol  (intracellular)
   Genes: MetaCyc_GHEU_483_MONOMER or MetaCyc_GHEU_567_MONOMER or MetaCyc_GHEU_1520_MONOMER or MetaCyc_GHEU_1870_MONOMER

237. phosphate-monoester phosphohydrolase (MNXR56440_i), EC 3.1.3.1, 3.1.3.2
   a primary alcohol + phosphate <-> phosphate monoester (0) + H2O  (intracellular)
   Genes: MetaCyc_GHEU_2599_MONOMER

238. MNXR61450_i, EC 1.11.1.15
   [protein]-disulfide + H2O + a primary alcohol <-> alkyl hydroperoxide + 2 peptidyl-cysteine  (intracellular)
   Genes: MetaCyc_GHEU_199_MONOMER or MetaCyc_GHEU_1605_MONOMER

239. MNXR63926_i, EC 1.11.1.15
   thioredoxin + alkyl hydroperoxide <-> thioredoxin disulfide + H2O + a primary alcohol  (intracellular)
   Genes: MetaCyc_GHEU_199_MONOMER or MetaCyc_GHEU_1605_MONOMER

240. Glycerophosphodiester glycerophosphohydrolase (MNXR59196_i), EC 3.1.4.46
   H2O + glycerol 1-phosphodiester <-> H(+) + sn-glycerol 3-phosphate(2-) + a primary alcohol  (intracellular)
   Genes: MetaCyc_GHEU_1820_MONOMER or MetaCyc_GHEU_2104_MONOMER or MetaCyc_GHEU_2931_MONOMER or MetaCyc_GHEU_3013_MONOMER